EMBL GEMs Facklamia languida CCUG 37842: Murein Recycling
Organism: Facklamia languida CCUG 37842
8 reactions and 3 genes.
The model file names no subsystems; reactions are grouped by the subsystem or pathway that their identifiers have in BiGG, VMH, KEGG or MetaCyc, so a group may be only a fragment of its pathway.

1. Murein D,D-endopeptidase (murein4px4p) (periplasm) (MDDEP1pp)
   H2O + Two disacharide linked murein units, tetrapeptide corsslinked tetrapeptide (A2pm->D-ala) (middle of chain) → Two linked disacharide tetrapeptide murein units (uncrosslinked, middle of chain)  (periplasm)

2. Murein lytic transglycosylase (murein4p4p) (periplasm) (MLTGY1pp)
   Two linked disacharide tetrapeptide murein units (uncrosslinked, middle of chain) → 2 N-Acetyl-D-glucosamine(anhydrous)N-Acetylmuramyl-tetrapeptide  (periplasm)
   Genes: WP_006309081.1

3. N-Acetyl-D-glucosamine(anhydrous)N-Acetylmuramyl-tetrapeptide L,D-carboxypeptidase (periplasmic) (AGM4PCPpp)
   N-Acetyl-D-glucosamine(anhydrous)N-Acetylmuramyl-tetrapeptide + H2O → D-Alanine + N-Acetyl-D-glucosamine(anhydrous)N-Acetylmuramyl-tripeptide  (periplasm)

4. N-Acetyl-D-glucosamine(anhydrous)N-Acetylmuramyl-tripeptide amidase (periplasm) (AGM3PApp)
   N-Acetyl-D-glucosamine(anhydrous)N-Acetylmuramyl-tripeptide + H2O → L-alanine-D-glutamate-meso-2,6-diaminoheptanedioate + N-Acetyl-D-glucosamine(anhydrous)N-Acetylmuramic acid  (periplasm)

5. Tripeptide (LalaDgluMdap) transport via ABC system (periplasm) (3PEPTabcpp)
   ATP [cytosol] + H2O [cytosol] + L-alanine-D-glutamate-meso-2,6-diaminoheptanedioate [periplasm] → L-alanine-D-glutamate-meso-2,6-diaminoheptanedioate [cytosol] + ADP [cytosol] + H+ [cytosol] + Phosphate [cytosol]

6. UDP-N-acetylmuramate:L-alanyl-gamma-D-glutamyl-meso-diaminopimelate ligase (UM3PL)
   L-alanine-D-glutamate-meso-2,6-diaminoheptanedioate + ATP + UDP-N-acetylmuramate → ADP + H+ + Phosphate + UDP-N-acetylmuramoyl-L-alanyl-D-gamma-glutamyl-meso-2,6-diaminopimelate  (cytosol)

7. Murein L,D-endopeptidase (murein5px3p) (periplasm) (MLDEP2pp)
   H2O + Two disacharide linked murein units, pentapeptide corsslinked tripeptide (A2pm->A2pm) (middle of chain) → Two linked disacharide pentapeptide and tripeptide murein units (uncrosslinked, middle of chain)  (periplasm)
   Genes: WP_006307954.1 or WP_006309362.1

8. Murein lytic transglycosylase (murein4p3p) (periplasm) (MLTGY2pp)
   Two linked disacharide tetrapeptide and tripeptide murein units (uncrosslinked, middle of chain) → N-Acetyl-D-glucosamine(anhydrous)N-Acetylmuramyl-tripeptide + N-Acetyl-D-glucosamine(anhydrous)N-Acetylmuramyl-tetrapeptide  (periplasm)
   Genes: WP_006309081.1